Tyrosine metabolism in Methylomonas koyamae
Subsystem of 07_mko_biomass_model (xinlia/BuildGEM), a genome-scale metabolic model of Methylomonas koyamae. It holds 8 reactions.
The model file names no subsystems; reactions are grouped by the subsystem or pathway that their identifiers have in BiGG, VMH, KEGG or MetaCyc, so a group may be only a fragment of its pathway.

reaction | equation | compartment | EC | gene rule | PMID
42A12BOOX: 4-(2-Aminoethyl)-1,2-benzenediol:oxygen oxidoreductase(deaminating)(flavin-containing) | Dopamine + H2O + O2 => 3,4-Dihydroxyphenylacetaldehyde + Hydrogen peroxide + Ammonium | cytosol | 1.4.3.21, 1.4.3.4, 1.4.9.2, 1.4.99.4 | - | -
TYROXDAc: Tyramine:oxygen oxidoreductase(deaminating)(flavin-containing) (cytosol) | Tyramine + H2O + O2 => 4-Hydroxyphenylacetaldehyde + Hydrogen peroxide + Ammonium | cytosol | 1.4.3.21, 1.4.3.22, 1.4.3.4, 1.4.9.2, 1.4.99.4 | - | -
3MOXTYROX: 3-Methoxytyramine:oxygen oxidoreductase (deaminating) | 3-Methoxytyramine + H2O + O2 <=> 3-Methoxy-4-hydroxyphenylacetaldehyde + Hydrogen peroxide + Ammonium | cytosol | 1.4.3.4 | - | -
41R2A1H12BOOX: 4-[(1R)-2-Amino-1-hydroxyethyl]-1,2-benzenediol:oxygen oxidoreductase(deaminating)(flavin-containing) | Norepinephrine + H2O + O2 => 3,4-Dihydroxymandelaldehyde + Hydrogen peroxide + Ammonium | cytosol | 1.4.3.4 | - | -
34DHOXPEGOX: 3,4-Dihydroxyphenylethyleneglycol NAD+ oxidoreductase | 3,4-Dihydroxymandelaldehyde + H+ + NADH <=> 3,4-Dihydroxyphenylethyleneglycol + NAD+ | cytosol | 1.1.1.1 | - | -
34HPPYRI: 3-(4-Hydroxyphenyl)pyruvate keto-enol-isomerase | 3-(4-Hydroxyphenyl)pyruvate <=> 2-Hydroxy-3-(4-hydroxyphenyl)propenoate | cytosol | 5.3.2.1, 5.3.2.6 | - | -
MAOLNOR: Monoamine oxidase (L-Normetanephrine) | L-Normetanephrine + H2O + O2 => 3-Methoxy-4-hydroxyphenylglycolaldehyde + Hydrogen peroxide + Ammonium | cytosol | 1.4.3.4 | - | -
41R1H2MAE12BOOX: 4-[(1R)-1-Hydroxy-2-(methylamino)ethyl]-1,2-benzenediol:oxygen oxidoreductase(deaminating)(flavin-containing) | Adrenaline + H2O + O2 => 3,4-Dihydroxymandelaldehyde + Hydrogen peroxide + Methylamine | cytosol | 1.4.3.4 | - | -